jadomycin biosynthesis in an organism or community that the file does not name
Subsystem of metacyc_16_0_correct_with_REVERSE (sthiele/pyasp), a genome-scale metabolic model of an organism or community that the file does not name. It holds 9 reactions.
The model file names no subsystems; reactions are grouped by the subsystem or pathway that their identifiers have in BiGG, VMH, KEGG or MetaCyc, so a group may be only a fragment of its pathway.

1. Acetyl-CoA:carbon-dioxide ligase (ADP-forming) (ACETYL-COA-CARBOXYLTRANSFER-RXN)
   ATP: C10H12N5O13P3 + acetyl-CoA: C23H34N7O17P3S + bicarbonate: CHO3 -> H+: H + malonyl-CoA: C24H33N7O19P3S + phosphate: HO4P + ADP: C10H12N5O10P2  (CCO-CYTOSOL)

2. RXN-11975
   3 H+: H + acetyl-CoA: C23H34N7O17P3S + 9 malonyl-CoA: C24H33N7O19P3S + 5 NADPH: C21H26N7O17P3 + H2O: H2O -> 3,5,7,9,11,13,15,17,19-nonaoxoicosanoate: C20H21O11 + 10 coenzyme A: C21H32N7O16P3S + 9 CO2: CO2 + 5 NADP+: C21H25N7O17P3  (CCO-CYTOSOL)

3. RXN-11977
   3 H+: H + 3,5,7,9,11,13,15,17,19-nonaoxoicosanoate: C20H21O11 -> UWM6: C19H18O6 + CO2: CO2 + 3 H2O: H2O  (CCO-CYTOSOL)

4. R09342 (RXN-11981)
   UWM6: C19H18O6 -> prejadomycin: C19H16O5 + H2O: H2O  (CCO-CYTOSOL)

5. 2,3-dehydro-UWM6 monooxygenase/dehydratase (RXN-11982)
   prejadomycin: C19H16O5 + oxygen: O2 + NAD(P)H: + H+: H -> 8-methyltetraphene-1,5,6,11,12-pentol: C19H14O5 + 2 H2O: H2O + NAD(P)+:  (CCO-CYTOSOL)

6. RXN-11983
   8-methyltetraphene-1,5,6,11,12-pentol: C19H14O5 + oxygen: O2 -> dehydrorabelomycin: C19H12O5 + hydrogen peroxide: H2O2  (CCO-CYTOSOL)

7. RXN-11984
   dehydrorabelomycin: C19H12O5 + oxygen: O2 -> H+: H + 3-(2-formyl-6-hydroxy-4-methylphenyl)-8-hydroxy-1,4-dioxonaphthalene-2-carboxylate: C19H11O7  (CCO-CYTOSOL)

8. jadomycin A synthase (RXN-11985)
   3-(2-formyl-6-hydroxy-4-methylphenyl)-8-hydroxy-1,4-dioxonaphthalene-2-carboxylate: C19H11O7 + L-isoleucine: C6H13NO2 -> jadomycin A: C24H21NO6 + CO2: CO2 + H2O: H2O  (CCO-CYTOSOL)

9. RXN-11995
   an NDP-L-digitoxose: + jadomycin A: C24H21NO6 -> jadomycin B: C30H31NO9 + a nucleoside diphosphate: + H+: H  (CCO-CYTOSOL)